Glycine and Serine Metabolism in Bacillus thuringiensis YBT 1518
Subsystem of EMBL GEMs Bacillus thuringiensis YBT 1518, a genome-scale metabolic model of Bacillus thuringiensis YBT 1518. It holds 10 reactions and 14 genes.
The model file names no subsystems; reactions are grouped by the subsystem or pathway that their identifiers have in BiGG, VMH, KEGG or MetaCyc, so a group may be only a fragment of its pathway.

- NADP+ + D-Serine ⇌ 2-Aminomalonate semialdehyde + H+ + NADPH in the cytosol. D-serine dehydrogenase, encoded by WP_023522689.1 or WP_023522979.1.
- NADP+ + L-Serine ⇌ 2-Aminomalonate semialdehyde + H+ + NADPH in the cytosol. L-serine dehydrogenase (EC 1.1.1.276), encoded by WP_023522689.1 or WP_023522979.1.
- L-Serine + 5,6,7,8-Tetrahydrofolate ⇌ Glycine + H2O + 5,10-Methylenetetrahydrofolate in the cytosol. Glycine hydroxymethyltransferase, reversible (EC 2.1.2.1), encoded by WP_072770155.1.
- Acetyl-CoA + Glycine ⇌ L-2-Amino-3-oxobutanoate + CoA in the cytosol. Glycine C-acetyltransferase (EC 2.3.1.37), encoded by WP_000095906.1.
- ATP + (R)-Glycerate → D-Glycerate 2-phosphate + ADP + H+ in the cytosol. Glycerate kinase (EC 2.7.1.31), encoded by WP_023520825.1.
- 3-Phospho-D-glycerate + NAD+ → 3-Phosphohydroxypyruvate + H+ + NADH in the cytosol. Phosphoglycerate dehydrogenase (EC 1.1.1.95), encoded by WP_023522481.1.
- 3-Phosphohydroxypyruvate + L-Glutamate → 2-Oxoglutarate + O-Phospho-L-serine in the cytosol. Phosphoserine transaminase (EC 2.6.1.52), encoded by WP_001004785.1 or WP_023522482.1.
- D-Serine → Ammonium + Pyruvate in the cytosol. D-serine deaminase (EC 4.3.1.18), encoded by WP_023521638.1.
- L-Serine → Ammonium + Pyruvate in the cytosol. L-serine deaminase (EC 4.3.1.19), encoded by (WP_000281773.1 and WP_023521973.1) or (WP_000489461.1 and WP_000877449.1).
- NAD+ + L-Threonine → L-2-Amino-3-oxobutanoate + H+ + NADH in the cytosol. L-threonine dehydrogenase (EC 1.1.1.103), encoded by WP_023522032.1.